# De Novo Triacylglycerol Biosynthesis TG(22:0/15:0/i-21:0) (SMP0102513, PW103553)

Organism: Mus musculus
Category: Metabolic

## Description
A triglyceride (TG, triacylglycerol, TAG, or triacylglyceride) is an ester derived from glycerol and three fatty acids. Triglycerides are the main constituents of body fat in humans and other animals, as well as vegetable fat. They are also present in the blood to enable the bidirectional transference of adipose fat and blood glucose from the liver, and are a major component of human skin oils (Wikipedia). De novo biosynthesis of triglycerides is also known as the phosphatidic acid pathway, and it is mainly associated with the liver and adipose tissue. All membrane-localized enzymes are coloured dark green in the image. First, dihydroxyacetone phosphate (or glycerone phosphate) from glycolysis is used by the cytosolic enzyme glycerol-3-phosphate dehydrogenase [NAD(+)] to synthesize sn-glycerol 3-phosphate. Second, the mitochondrial outer membrane enzyme glycerol-3-phosphate acyltransferase esterifies an acyl-group to the sn-1 position of sn-glycerol 3-phosphate to form 1-acyl-sn-glycerol 3-phosphate (lysophosphatidic acid or LPA). The next three steps are localized to the endoplasmic reticulum membrane. The enzyme 1-acyl-sn-glycerol-3-phosphate acyltransferase converts LPA into phosphatidic acid (1,2-diacyl-sn-glycerol 3-phosphate) by esterifying an acyl-group to the sn-2 position of the glycerol backbone. Next, magnesium-dependent phosphatidate phosphatase catalyzes the conversion of phosphatidic acid into diacylglycerol. Last, the enzyme diacylglycerol O-acyltransferase synthesizes triacylglycerol from diacylglycerol and a fatty acyl-CoA.

## Steps
1. NADH + Dihydroxyacetone phosphate + Hydrogen Ion => NAD + Glycerol 3-phosphate; catalysed by Glycerol-3-phosphate dehydrogenase [NAD(+)], cytoplasmic (Gpd1)
2. Docosanoyl-CoA + Glycerol 3-phosphate => Coenzyme A + LPA(22:0/0:0); catalysed by Glycerol-3-phosphate acyltransferase 1, mitochondrial (Gpam)
3. Transport: LPA(22:0/0:0) [Mitochondrial Outer Membrane] => LPA(22:0/0:0) [Endoplasmic Reticulum Membrane]
4. Pentadecanoyl-CoA + LPA(22:0/0:0) => Coenzyme A + PA(22:0/15:0); catalysed by 1-acyl-sn-glycerol-3-phosphate acyltransferase beta (Agpat2)
5. Water + PA(22:0/15:0) => DG(22:0/15:0/0:0) + Phosphate; catalysed by Phosphatidate phosphatase LPIN1 (Lpin1)
6. DG(22:0/15:0/0:0) + Isoheneicosanoyl-CoA => Coenzyme A + TG(22:0/15:0/i-21:0); catalysed by Diacylglycerol O-acyltransferase 1 (Dgat1)

## Linked pathways
Glycolysis via Dihydroxyacetone phosphate

## Proteins
Diacylglycerol O-acyltransferase 1 (Dgat1, Q9Z2A7); Glycerol-3-phosphate acyltransferase 1, mitochondrial (Gpam, Q61586); Phosphatidate phosphatase LPIN1 (Lpin1, Q91ZP3); 1-acyl-sn-glycerol-3-phosphate acyltransferase beta (Agpat2, Q8K3K7); Glycerol-3-phosphate dehydrogenase [NAD(+)], cytoplasmic (Gpd1, P13707)

## Metabolites
Coenzyme A; DG(22:0/15:0/0:0); Dihydroxyacetone phosphate; Docosanoyl-CoA; Glycerol 3-phosphate; Hydrogen Ion; Isoheneicosanoyl-CoA; LPA(22:0/0:0); NAD; NADH; PA(22:0/15:0); Pentadecanoyl-CoA; Phosphate; TG(22:0/15:0/i-21:0); Water